Unconfirmed_Organism:_Clostridioides_difficile_630_SEED_model (opencobra/COBRA.papers), a genome-scale metabolic model of Clostridioides difficile 630: subsystems with one or two reactions
The model file names no subsystems; reactions are grouped by the subsystem or pathway that their identifiers have in BiGG, VMH, KEGG or MetaCyc, so a group may be only a fragment of its pathway.

- NAD + (R)-1,2-Propanediol ⇌ NADH + H+ + D-Lactaldehyde in the cytosol_0. Propane 1 2 diol NAD plus oxidoreductase (EC 1.1.1.77), encoded by WP_003439845.1.
Subsystem: methylglyoxal degradation VI

- H2O + Isochorismate → Pyruvate + 2,3-Dihydroxy-2,3-dihydrobenzoate in the cytosol_0. Isochorismate pyruvate-hydrolase (EC 3.3.2.1), encoded by CDIF630_RS19840.
- Isochorismate → Pyruvate + SALC in the cytosol_0. isochorismate pyruvate lyase salicylate forming (EC 4.2.99.21), encoded by splB or CDIF630_RS01955.
Subsystem: Biosynthesis of siderophore group nonribosomal peptides

- H+ + Caffeate ⇌ CO2 + 3,4-Dihydroxystyrene in the cytosol_0. rxn02415 (EC 4.1.1.-), encoded by aspD.
- H+ + 4-Coumarate ⇌ CO2 + 4-Vinylphenol in the cytosol_0. phenylacrylic acid decarboxylase (EC 4.1.1.-), encoded by aspD.
Subsystem: Phenylpropanoid biosynthesis

- H2O + 2 H+ + Thiocyanate ⇌ NH3 + Carbonyl sulfide in the cytosol_0. thiocyanate aminohydrolase (EC 3.5.5.8), encoded by CDIF630_RS11625.
Subsystem: thiocyanate degradation II

- UDP-apiose + Cosmetin ⇌ UDP + Apiin in the cytosol_0. UDP apiose apigenin 7 O beta D glucoside 2 O beta D apiofuranosyltransferase (EC 2.4.2.25), encoded by CDIF630_RS15385.
- S-Adenosyl-L-methionine + Apigenin ⇌ S-Adenosyl-homocysteine + H+ + Acacetin in the cytosol_0. S Adenosyl L methionine 5 7 4 trihydroxyflavone 4 O methyltransferase (EC 2.1.1.75), encoded by CDIF630_RS01450.
Subsystem: Flavone and flavonol biosynthesis

- S-Ribosylhomocysteine → Homocysteine + 4-5-dihydroxy-2-3-pentanedione in the cytosol_0. S ribosylhomocysteine lyase (EC 4.4.1.21), encoded by CDIF630_RS19670 or KNZ77_RS18130.
Subsystem: S-adenosyl-L-methionine cycle I

- H2O + H+ + Guanosine ⇌ NH3 + Xanthosine in the cytosol_0. Guanosine aminohydrolase (EC 3.5.4.15), encoded by CDIF630_RS08705.
Subsystem: superpathway of purines degradation in plants

- D-Arabinose5-phosphate ⇌ D-Ribulose5-phosphate in the cytosol_0. D arabinose 5 phosphate aldose ketose isomerase (EC 5.3.1.13), encoded by CDIF630_RS19820 or CDIF630_RS16600.
Subsystem: superpathway of (Kdo)2-lipid A biosynthesis

- H2O + 2-Hydroxy-6-oxo-octa-2,4-dienoate ⇌ H+ + Propionate + Oxopent-4-enoate in the cytosol_0. 2-Hydroxy-6-oxo-octa-2,4-dienoate acylhydrolase (EC 3.7.1.-), encoded by CDIF630_RS18745.
Subsystem: Ethylbenzene degradation

- H2O + PPi → 2 Phosphate + H+ in the cytosol_0. diphosphate phosphohydrolase (EC 3.6.1.1), encoded by CDIF630_RS02280 or KNZ77_RS02270.
Subsystem: (aminomethyl)phosphonate degradation

- CTP + Ciliatine ⇌ PPi + H+ + CMPciliatine in the cytosol_0. CTP:ethanolamine-phosphate cytidylyltransferase (EC 2.7.7.14), encoded by CDIF630_RS13945.
- Pyruvate + Ciliatine ⇌ L-Alanine + Phosphonoacetaldehyde in the cytosol_0. (2-Aminoethyl)phosphonate:pyruvate aminotransferase (EC 2.6.1.37), encoded by CDIF630_RS15625.
Subsystem: Phosphonate and phosphinate metabolism

- D-Mucic acid → H2O + 5-Dehydro-4-deoxy-D-glucarate in the cytosol_0. galactarate hydro lyase 5 dehydro 4 deoxy D glucarate forming (EC 4.2.1.42), encoded by WP_003439843.1.
- Phosphate + H+ + GDP-L-galactose ⇌ GDP + L-Galactose 1-phosphate in the cytosol_0. rxn07493 (EC 2.7.7.-, 2.7.7.69), encoded by WP_011861564.1.
Subsystem: Ascorbate and aldarate metabolism

- H2O + NAD + beta-Alanopine ⇌ NADH + Pyruvate + H+ + beta-Alanine in the cytosol_0. N D 1 carboxyethyl beta alanine NAD plus oxidoreductase beta alanine forming (EC 1.5.1.26), encoded by KNZ77_RS16830 or CDIF630_RS15470.
Subsystem: pyruvate fermentation to opines

- (3S)-Citryl-CoA ⇌ Acetyl-CoA + Oxaloacetate + H+ in the cytosol_0. 3S citryl CoA oxaloacetate lyase acetyl CoA forming (EC 4.1.3.34), encoded by WP_003438164.1 or CDIF630_RS08145 or WP_003438634.1.
Subsystem: Carbon fixation pathways in prokaryotes

- 2 Acetyl-CoA ⇌ CoA + Acetoacetyl-CoA in the cytosol_0. Acetyl-CoA:acetyl-CoA C-acetyltransferase (EC 2.3.1.9), encoded by CDIF630_RS16320 or (KNZ77_RS05260 or CDIF630_RS06045 or CDIF630_RS14705 or CDIF630_RS16320).
- NAD + 1-Alcohol ⇌ NADH + H+ + RCHO in the cytosol_0. primary_alcohol:NAD+ oxidoreductase (EC 1.1.1.1, 1.1.1.71), encoded by WP_003435962.1 or CDIF630_RS16990 or CDIF630_RS02285 or CDIF630_RS16295 or WP_011861386.1 or CDIF630_RS12995 or CDIF630_RS16495 or WP_011861825.1.
Subsystem: Fatty Acid Degradation

- CO2 + DDM ⇌ H+ + DDA in the cytosol_0. rxn03677 (EC 4.1.1.-), encoded by aspD.
- H2O + 6-Oxo-2-hydroxy-7-(4'-chlorophenyl)-3,8,8-trichloroocta-2E,4E,7E- trienoate ⇌ H+ + 2-(4'-Chlorophenyl)-3,3-dichloropropenoate + 2-Hydroxy-3-chloropenta-2,4-dienoate in the cytosol_0. rxn06905 (EC 3.7.1.-), encoded by CDIF630_RS18745.
Subsystem: DDT degradation

- H2O + Sphingomyelin ⇌ H+ + Ceramide + Phosphocholine in the cytosol_0. Sphingomyelin cholinephosphohydrolase (EC 3.1.4.12), encoded by CDIF630_RS04105 or CDIF630_RS01565 or CDIF630_RS04100.
- Neu5Ac + Cerebroside ⇌ H2O + GM4 in the cytosol_0. Acylneuraminyl hydrolase (EC 3.2.1.18), encoded by CDIF630_RS17090 or CDIF630_RS02565 or CDIF630_RS04765 or CDIF630_RS16940 or WP_009901552.1.
Subsystem: Sphingolipid metabolism

- Ecgonine ⇌ Pseudoecgonine in the cytosol_0. rxn04561 (EC 5.1.-.-), encoded by CDIF630_RS02900.
- Acetyl-CoA + Pseudotropine ⇌ CoA + Acetylpseudotropine in the cytosol_0. acetyl-CoA:pseudotropine O-acetyltransferase (EC 2.3.1.186), encoded by KNZ77_RS03910 or KNZ77_RS11910 or ptb.
Subsystem: Tropane, piperidine and pyridine alkaloid biosynthesis

- 2 Sucrose ⇌ D-Glucose + 1F-beta-D-Fructosylsucrose in the cytosol_0. sucrose sucrose 1 beta D fructosyltransferase (EC 2.4.1.99), encoded by KNZ77_RS17825 or CDIF630_RS19365.
Subsystem: fructan biosynthesis

- ATP + Dephospho-CoA ⇌ Adenine + 2'-(5''-triphosphoribosyl)-3'-dephospho-CoA in the cytosol_0. ATP 3 dephospho CoA 5 triphosphoribosyltransferase (EC 2.4.2.52, 2.7.8.25), encoded by CDIF630_RS14315 or CDIF630_RS19040 or upp.
Subsystem: citrate lyase activation

- Muconolactone ⇌ H+ + cis,cis-Muconate in the cytosol_0. 2,5-Dihydro-5-oxofuran-2-acetate lyase (decyclizing) (EC 5.5.1.1), encoded by CDIF630_RS07840.
Subsystem: catechol degradation to beta-ketoadipate

- Glycerol-3-phosphate + strcoa → CoA + 1-octadecanoyl-sn-glycerol 3-phosphate in the cytosol_0. acyl CoA sn glycerol 3 phosphate 1 O acyltransferase (EC 2.3.1.15), encoded by plsY or (CDIF630_RS14485 and CDIF630_RS06705).
Subsystem: superpathway of phospholipid biosynthesis I (bacteria)

- L-Arginine + Glyceraldehyde3-phosphate ⇌ Phosphate + H+ + L-N2-(2-Carboxyethyl)arginine in the cytosol_0. rxn03762 (EC 2.5.1.66), encoded by CDIF630_RS01165 or WP_011860640.1.
Subsystem: Clavulanic acid biosynthesis

- NADP + 3-Hydroxybutanoyl-CoA ⇌ NADPH + 2 H+ + Acetoacetyl-CoA in the cytosol_0. (S)-3-Hydroxybutanoyl-CoA:NADP+ oxidoreductase (EC 1.1.1.157, 1.1.1.36), encoded by KNZ77_RS05255 or CDIF630_RS06040.
Subsystem: acetyl-CoA fermentation to butanoate II

- H2O + Leukotriene C4 ⇌ L-Glutamate + LTD4 in the cytosol_0. leukotriene C4 hydrolase (EC 2.3.2.2, 3.4.19.14), encoded by KNZ77_RS11545 or grdG.
Subsystem: arachidonate metabolites biosynthesis

- ATP + Lipoate ⇌ PPi + Lipoyl-AMP in the cytosol_0. ATP:lipoate adenylyltransferase (EC 2.7.7.63), encoded by CDIF630_RS04335 or CDIF630_RS00520 or CDIF630_RS09220.
Subsystem: Lipoic acid metabolism

- UDP-galactose + Undecaprenylphosphate ⇌ UMP + alpha-D-Galactosyl-diphosphoundecaprenol in the cytosol_0. UDP galactose:undecaprenyl-phosphate galactose phosphotransferase (EC 2.7.8.6), encoded by CDIF630_RS15280.
Subsystem: succinoglycan biosynthesis

- H2O + Dihydrophloroglucinol ⇌ H+ + 3-Hydroxy-5-oxohexanoate in the cytosol_0. rxn07622 (EC 3.7.1.-), encoded by CDIF630_RS18745.
Subsystem: Aminobenzoate degradation

- S-Adenosyl-L-methionine + 16-Methoxy-2,3-dihydro-3-hydroxytabersonine ⇌ S-Adenosyl-homocysteine + H+ + Deacetoxyvindoline in the cytosol_0. S Adenosyl L methionine 16 methoxy 2 3 dihydro 3 hydroxytabersonine N methyltransferase (EC 2.1.1.99), encoded by CDIF630_RS08490 or WP_003439367.1.
Subsystem: Indole alkaloid biosynthesis

- 2 H+ + 2 O2- → O2 + H2O2 in the cytosol_0. Superoxide:superoxide oxidoreductase (EC 1.15.1.1), encoded by CDIF630_RS09105.
Subsystem: superoxide radicals degradation

- H2O + GTP → Formate + H+ + 7,8-Dihydroneopterin 3'-triphosphate in the cytosol_0. GTP 7,8-8,9-dihydrolase (EC 3.5.4.16), encoded by CDIF630_RS08155 or (CDIF630_RS10135 or WP_071605620.1 or CDIF630_RS10145).
- Farnesylfarnesylgeraniol + 1-4-Dihydroxy-2-naphthoate → PPi + CO2 + 2-Demethylmenaquinol 8 in the cytosol_0. 1,4-dihydroxy-2-naphthoate octaprenyltransferase (EC 2.5.1.74), encoded by unknown gene.
Subsystem: superpathway of chorismate metabolism

- H2O2 + H+ + Methylmalonate ⇌ H2O + O2 + 3-Oxo-2-methylpropanoate in the cytosol_0. (S)-Methylmalonate semialdehyde:oxygen oxidoreductase (EC 1.2.3.1), encoded by WP_011861444.1 or WP_009897245.1 or WP_011861447.1.
- Acetyl-CoA + Propionyl-CoA ⇌ CoA + 2-Methylacetoacetyl-CoA in the cytosol_0. acetyl CoA propanoyl CoA 2 C acetyltransferase (EC 2.3.1.16, 2.3.1.9), encoded by CDIF630_RS16320.
Subsystem: Valine, leucine and isoleucine degradation

- 3 H+ + 3 Malonyl-CoA + Isovaleryl-CoA ⇌ 4 CoA + 3 CO2 + 3-Methyl-1-(2,4,6-trihydroxyphenyl)butan-1-one in the cytosol_0. Isovaleryl-CoA:malonyl-CoA acyltransferase (EC 2.3.1.156), encoded by WP_011861765.1.
Subsystem: lupulone and humulone biosynthesis

- Isopentenyldiphosphate + Farnesyldiphosphate → PPi + H+ + trans,trans,cis-Geranylgeranyl diphosphate in the cytosol_0. Farnesyl diphosphate Isopentenyl diphosphate farnesyl cistransferase (EC 2.5.1.-), encoded by CDIF630_RS15175 or CDIF630_RS11915.
Subsystem: rubber biosynthesis

- H2O + Biocytin ⇌ L-Lysine + BIOT in the cytosol_0. N6-D-Biotinyl-L-lysine amidohydrolase (EC 3.5.1.12), encoded by WP_011860723.1 or CDIF630_RS17425 or CDIF630_RS11635 or CDIF630_RS02105.
Subsystem: Biotin metabolism

- DMAPP + Leachianone G ⇌ PPi + H+ + Sophoraflavanone G in the cytosol_0. dimethylallyl-diphosphate:leachianone-G 2''-dimethylallyltransferase (EC 2.5.1.71), encoded by CDIF630_RS10960.
Subsystem: sophoraflavanone G biosynthesis

- NAD + Galactitol 1-phosphate ⇌ NADH + L-Tagatose 6-phosphate in the cytosol_0. galactitol-1-phosphate:NAD+ oxidoreductase (EC 1.1.1.251), encoded by CDIF630_RS03120 or CDIF630_RS12670 or WP_011860836.1 or WP_011861508.1 or WP_004454628.1 or CDIF630_RS12900 or CDIF630_RS12905.
Subsystem: galactitol degradation

- NADPH + O2 + H+ + Supraene ⇌ H2O + NADP + Squalene 2,3-oxide in the cytosol_0. squalene NADPH oxygen oxidoreductase 2 3 epoxidizing (EC 1.14.13.132, 1.14.99.7), encoded by KNZ77_RS08015.
- Squalene 2,3-oxide ⇌ Lanosterol in the cytosol_0. (S)-2,3-Epoxysqualene mutase (cyclizing, lanosterol-forming) (EC 5.4.99.7), encoded by CDIF630_RS07840.
Subsystem: Steroid biosynthesis

- H2O [cytosol_0] + ATP [cytosol_0] + Molybdate [extracellular_0] → ADP [cytosol_0] + Phosphate [cytosol_0] + H+ [cytosol_0] + Molybdate [cytosol_0]. ATP phosphohydrolase molybdate importing (EC 3.6.3.29, 3.A.1.8.-), encoded by CDIF630_RS05015.
Subsystem: molybdenum cofactor biosynthesis

- CTP + N-Methylethanolamine phosphate ⇌ PPi + CDP-N-methylethanolamine in the cytosol_0. CTP:N-methylethanolamine-phosphate cytidylyltransferase (EC 2.7.7.57), encoded by WP_011860629.1 or CDIF630_RS00525.
Subsystem: superpathway of phospholipid biosynthesis II (plants)

- ADP [cytosol_0] + Phosphate [cytosol_0] + 4 H+ [extracellular_0] ⇌ H2O [cytosol_0] + ATP [cytosol_0] + 3 H+ [cytosol_0]. F1 ATPase (EC 3.6.3.14, 7.1.2.2), encoded by CDIF630_RS18990 and CDIF630_RS18985 and CDIF630_RS18975 and unknown gene and CDIF630_RS19015 and CDIF630_RS18980 and unknown genes and CDIF630_RS18995.
Subsystem: ATP biosynthesis

- NADP + 2'-Hydroxydihydrodaidzein ⇌ NADPH + H+ + 2'-Hydroxydaidzein in the cytosol_0. 2'-hydroxy-2,3-dihydrodaidzein:NADP+ 2-oxidoreductase (EC 1.3.1.51), encoded by cobK.
Subsystem: Isoflavonoid biosynthesis

- S-Adenosyl-L-methionine + UroporphyrinogenIII ⇌ S-Adenosyl-homocysteine + H+ + Precorrin 1 in the cytosol_0. S-adenosyl-L-methionine:uroporphyrinogen-III C-methyltransferase (EC 2.1.1.107), encoded by CDIF630_RS18720.
- S-Adenosyl-L-methionine + Precorrin 1 ⇌ S-Adenosyl-homocysteine + Precorrin 2 in the cytosol_0. S-adenosyl-L-methionine:precorrin-1 C-methyltransferase (EC 2.1.1.107), encoded by CDIF630_RS18720.
Subsystem: adenosylcobalamin biosynthesis II (aerobic)

- L-Alanine ⇌ D-Alanine in the cytosol_0. alanine racemase (EC 5.1.1.1), encoded by (WP_011860813.1 or WP_003437830.1 or CDIF630_RS18955 or CDIF630_RS09090) or (CDIF630_RS12555 or CDIF630_RS11335).
- ATP + 2 D-Alanine → Ala-Ala + H+ + ADP + Phosphate in the cytosol_0. D-AlanineD-Alanine ligase (ADP-forming) (EC 6.3.2.4), encoded by unknown gene.
Subsystem: D-Alanine metabolism

- H2O + 2-Hydroxy-6-oxo-(2'-aminophenyl)-hexa-2,4-dienoate ⇌ H+ + Anthranilate + Oxopent-4-enoate in the cytosol_0. 2-Hydroxy-6-oxo-(2'-aminophenyl)-hexa-2,4-dienoate benzoylhydrolase (EC 3.7.1.-, 3.7.1.13), encoded by CDIF630_RS18745.
Subsystem: Dioxin degradation

- H2O + O2 + Cyclohexanamine ⇌ NH3 + H2O2 + Cyclohexanone in the cytosol_0. Cyclohexylamine:oxygen oxidoreductase (deaminating) (EC 1.4.3.12), encoded by CDIF630_RS13140 or KNZ77_RS11635.
Subsystem: Caprolactam degradation

- D-Lactate + Ubiquinone-8 → Pyruvate + Ubiquinol-8 in the cytosol_0. D-lactate dehydrogenase (EC 1.1.-.-, 1.1.2.4, 1.1.5.-), encoded by CDIF630_RS02595.
Subsystem: superpathway of methylglyoxal degradation

- NADH + H+ + Ubiquinone-8 → NAD + Ubiquinol-8 in the cytosol_0. dihydronicotinamide adenine dinucleotide coenzyme Q reductase (EC 1.6.5.2, 1.6.5.3, 1.6.5.9), encoded by KNZ77_RS17125 or CDIF630_RS14025 or CDIF630_RS10010.
Subsystem: aerobic respiration I (cytochrome c)

- NAD + CoA + ACTN ⇌ NADH + Acetyl-CoA + H+ + Acetaldehyde in the cytosol_0. acetyl CoA acetoin O acetyltransferase (EC 2.3.1.190), encoded by CDIF630_RS00480 and CDIF630_RS00485 and CDIF630_RS00470 and CDIF630_RS00475.
Subsystem: acetoin degradation

- Isopenicillin N ⇌ Penicillin N in the cytosol_0. rxn02896 (EC 5.1.1.17), encoded by KNZ77_RS16095 or CDIF630_RS17715.
Subsystem: Penicillin and cephalosporin biosynthesis

- Violaxanthin ⇌ Neoxanthin in the cytosol_0. violaxanthin-neoxanthin isomerase (epoxide-opening) (EC 5.3.99.9), encoded by CDIF630_RS10105.
- 9'-cis-Neoxanthin ⇌ 9-cis-Violaxanthin in the cytosol_0. violaxanthin neoxanthin isomerase epoxide opening (EC 5.3.99.9), encoded by CDIF630_RS10105.
Subsystem: Carotenoid biosynthesis

- Isopentenyldiphosphate + Geranylgeranyl diphosphate → PPi + H+ + pendp in the cytosol_0. geranylgeranyl diphosphate isopentenyl diphosphate transtransferase (EC 2.5.1.81), encoded by CDIF630_RS17895.
Subsystem: ophiobolin F biosynthesis

- H2O + ATP + Selenide ⇌ Phosphate + AMP + 2 H+ + Selenophosphate in the cytosol_0. ATP:selenide, water phosphotransferase (EC 2.7.9.3), encoded by CDIF630_RS13790 or (WP_011860639.1 or CDIF630_RS01155).
Subsystem: Selenocompound metabolism

- NADH + H+ + Chloral hydrate ⇌ H2O + NAD + Trichloroethanol in the cytosol_0. Trichloroethanol:NAD+ oxidoreductase (EC 1.1.1.1), encoded by WP_003435962.1 or CDIF630_RS16990 or CDIF630_RS02285 or CDIF630_RS12995 or WP_011861386.1 or CDIF630_RS16295 or CDIF630_RS16495 or WP_011861825.1.
Subsystem: Metabolism of xenobiotics by cytochrome P450

- NADP + Acetoacetate + CoM ⇌ NADPH + CO2 + 2-Oxopropyl-CoM in the cytosol_0. 2 mercaptoethanesulfonate acetoacetate NADP plus oxidoreductase decarboxylating (EC 1.8.1.5), encoded by WP_003434033.1 or trxB.
Subsystem: propene degradation

- CMP-N-acetylneuraminate + GM3 ⇌ CMP + H+ + GD3 in the cytosol_0. CMP N acetylneuraminate alpha N acetylneuraminyl 2 3 beta D galactoside alpha 2 8 N acetylneuraminyltransferase (EC 2.4.99.8), encoded by CDIF630_RS06840.
Subsystem: Glycosphingolipid biosynthesis - ganglio series

- Homocysteine + S-Methyl-L-methionine ⇌ 2 L-Methionine + H+ in the cytosol_0. S methylmethionine homocysteine transmethylase (EC 2.1.1.10), encoded by KNZ77_RS18120.
Subsystem: L-methionine salvage from L-homocysteine

- NAD + Retinol ⇌ NADH + H+ + Retinal in the cytosol_0. Retinol:NAD+ oxidoreductase (EC 1.1.1.1, 1.1.1.105), encoded by CDIF630_RS16295 or WP_011861386.1 or CDIF630_RS12995 or CDIF630_RS16495 or WP_011861825.1 or CDIF630_RS16990 or CDIF630_RS02285 or WP_003435962.1.
Subsystem: Retinol metabolism

- ATP + CoA + ocdca → PPi + AMP + H+ + strcoa in the cytosol_0. acyl coenzyme A ligase (EC 6.2.1.3), encoded by CDIF630_RS16315.
- ATP + CoA + Myristic acid → PPi + AMP + H+ + Myristoyl-CoA in the cytosol_0. acyl coenzyme A ligase (EC 6.2.1.3), encoded by CDIF630_RS16315.
Subsystem: long-chain fatty acid activation

- Mandelonitrile + Vicianose ⇌ H2O + (R)-Vicianin in the cytosol_0. rxn02604 (EC 3.2.1.119), encoded by CDIF630_RS07565 or CDIF630_RS04995 or CDIF630_RS16755 or CDIF630_RS13855.
Subsystem: vicianin bioactivation

- NADPH + H+ + N2-Acetyl-L-aminoadipyl-delta-phosphate → NADP + Phosphate + N2-Acetyl-L-aminoadipate semialdehyde in the cytosol_0. rxn04658 (EC 1.2.1.-), encoded by KNZ77_RS16025 or CDIF630_RS17645.
Subsystem: L-lysine biosynthesis V

- Farnesyldiphosphate ⇌ PPi + H+ + alpha-Farnesene in the cytosol_0. 2E 6E farnesyl diphosphate lyase 3E 6E alpha farnesene forming (EC 4.2.3.46), encoded by CDIF630_RS10220 or WP_011861346.1.
Subsystem: Sesquiterpenoid and triterpenoid biosynthesis

- PRPP + 5-FU ⇌ PPi + 5-Fluorouridine monophosphate in the cytosol_0. 5 fluorouridine monophosphate diphosphate phospho alpha D ribosyl transferase (EC 2.4.2.10), encoded by purF or CDIF630_RS01670.
- H2O + H+ + 5'-Deoxy-5-fluorocytidine ⇌ NH3 + Doxifluridine in the cytosol_0. 5'-deoxy-5-fluorocytidine aminohydrolase (EC 3.5.4.5), encoded by CDIF630_RS04270.
Subsystem: Drug metabolism - other enzymes

- Arsenite [cytosol_0] ⇌ Arsenite [extracellular_0]. arsenite transporter via uniport, encoded by CDIF630_RS09460.
Subsystem: arsenic detoxification (mammals)

- S-Dihydroorotate + Ubiquinone-8 → Orotate + Ubiquinol-8 in the cytosol_0. S dihydroorotate quinone oxidoreductase (EC 1.3.3.1, 1.3.5.2), encoded by ((CDIF630_RS01500 or CDIF630_RS17405) and (KNZ77_RS01480 or CDIF630_RS01495)) or (KNZ77_RS10100 or CDIF630_RS11600 or WP_011860662.1).
Subsystem: superpathway of histidine, purine, and pyrimidine biosynthesis

- ATP + Sedoheptulose7-phosphate ⇌ ADP + H+ + Sedoheptulose 1,7-bisphosphate in the cytosol_0. ATP:Sedoheptulose 7-phosphate 1-phosphotransferase (EC 2.7.1.11), encoded by CDIF630_RS18580 or WP_009891452.1.
Subsystem: sedoheptulose bisphosphate bypass

- dTDP-4-amino-4,6-dideoxy-D-glucose ⇌ NH3 + dTDP-3-oxo-4,6-dideoxy-D-glucose in the cytosol_0. dTDP-4-amino-4,6-dideoxy-D-glucose ammonia-lyase(dTDP-3-oxo-4,6-dideoxy-D-glucose-forming) (EC 4.3.1.-), encoded by KNZ77_RS03015 or CDIF630_RS03305.
Subsystem: Polyketide sugar unit biosynthesis

- HCN + Mercaptopyruvate ⇌ Pyruvate + H+ + Thiocyanate in the cytosol_0. 3-mercaptopyruvate:cyanide sulfurtransferase (EC 2.8.1.2), encoded by WP_009895370.1 or CDIF630_RS02075.
Subsystem: L-cysteine degradation III

- 4-Methylmuconolactone ⇌ 3-Methylmuconolactone in the cytosol_0. 4-Carboxymethyl-4-methylbut-2-en-1,4-olide methylmutase (EC 5.4.99.14), encoded by WP_003425290.1.
Subsystem: Toluene degradation

- H2O + Geranyldiphosphate ⇌ PPi + H+ + Linalool in the cytosol_0. geranyl-diphosphate diphosphate-lyase [(3R)-linalool-forming] (EC 4.2.3.26), encoded by CDIF630_RS06575 or KNZ77_RS05625.
Subsystem: Monoterpenoid biosynthesis

- 3 S-Adenosyl-L-methionine ⇌ 4 H+ + 3 5-Methylthioadenosine + Nicotianamine in the cytosol_0. S adenosyl L methionine S adenosyl L methionine 3 amino 3 carboxypropyltransferase (EC 2.5.1.43), encoded by KNZ77_RS08190 or CDIF630_RS08915 or CDIF630_RS09295.
Subsystem: 2'-deoxymugineic acid phytosiderophore biosynthesis

- ADP-L-glycero-D-manno-heptose + kdo2-lipid a + 3 H+ → ADP + heptosyl-kdo2-lipidA in the cytosol_0. heptosyltransferase I (LPS core synthesis) (EC 2.4.-.-), encoded by unknown gene.
- heptosyl-kdo2-lipidA + ADP-L-glycero-D-manno-heptose → heptosyl-heptosyl-kdo2-lipidA + ADP in the cytosol_0. heptosyltransferase II (LPS core synthesis) (EC 2.-.-.-), encoded by unknown gene.
Subsystem: Lipid A-core biosynthesis (E. coli K-12)

- CoA + NAD + 4MOP → NADH + Isovaleryl-CoA + CO2 in the cytosol_0. 4 methyl 2 oxopentanoate NAD plus oxidoreductase CoA mehtylpropanoylating (EC 1.2.1.25), encoded by unknown gene.
Subsystem: L-leucine degradation I

- 3MOP + NAD + CoA → 2-Methylbutyryl-CoA + NADH + CO2 in the cytosol_0. S 3 methyl 2 oxopentanoate NAD plus 2 oxidoreductase CoA methylbutanoylating (EC 1.2.1.-, 1.2.1.25), encoded by unknown gene.
Subsystem: L-isoleucine degradation I